One subsystem of Diaphorobacter-nitroreducens (paromita98/RECONSTRUCTION-OF-GENOME-SCALE-METABOLIC-MODEL), a genome-scale metabolic model of Diaphorobacter nitroreducens: 6 reactions and 1 gene.

reaction | equation | compartment | EC | gene rule | PMID
Nicotinate-nucleotide:dimethylbenzimidazole phospho-D-ribosyltransferase | Nicotinate ribonucleotide + Dimethylbenzimidazole ⇌ H+ + Niacin + alpha-Ribazole 5'-phosphate | cytosol | 2.4.2.21 | NZ_CP016278_1_244874_245872 | -
alpha-ribazole 5-phosphate phosphatase | H2O + alpha-Ribazole 5'-phosphate → Phosphate + alpha-Ribazole | cytosol | 3.1.3.73 | - | -
Adenosylcobalamin 5'-phosphate synthase | alpha-Ribazole + Adenosylcobinamide-GDP ⇌ H+ + GMP + Calomide | cytosol | 2.7.8.26 | - | -
Nicotinate-nucleotide 5-hydroxybenzimidazole phosphoribosyltransferase | Nicotinate ribonucleotide + 5-hydroxybenzimidazole → H+ + Niacin + N1-(5-Phospho-alpha-D-ribosyl)-5-hydroxybenzimidazole | cytosol | 2.4.2.21 | NZ_CP016278_1_244874_245872 | -
adenosylcobinamide-GDP ribazoletransferase | Adenosylcobinamide-GDP + N1-(5-Phospho-alpha-D-ribosyl)-5-hydroxybenzimidazole → H+ + GMP + Coalpha-[alpha-(5-hydroxybenzimidazolyl)]-Cobeta-adenosylcobamide 5'-phosphate | cytosol | 2.7.8.26 | - | -
adenosylcobalamin/?-ribazole phosphatase | H2O + Coalpha-[alpha-(5-hydroxybenzimidazolyl)]-Cobeta-adenosylcobamide 5'-phosphate → Phosphate + Coalpha-[alpha-(5-hydroxybenzimidazolyl)]-Cobeta-adenosylcobamide | cytosol | 3.1.3.73 | - | -

Subsystem: adeninyl adenosylcobamide biosynthesis from adenosylcobinamide-GDP